# Metabolic pathways - Streptomyces fungicidicus (part 9 of 9)
KEGG pathway sfug01100
Organism: Streptomyces fungicidicus (Prokaryotes > Bacteria > Actinomycetota > Streptomyces)
Projected from a reference pathway through KEGG orthologs, so not all of it need apply to this organism.
Only part of this genome's gene assignments is listed here.

Further reactions:
- (R)-S-Lactoylglutathione <=> (R)-Lactate. (R)-S-Lactoylglutathione + H2O <=> Glutathione + (R)-Lactate (R01736, EC 3.1.2.6). Catalysed by hydroxyacylglutathione hydrolase: CNQ36_00225, CNQ36_06060, CNQ36_17650.
- Quinate <=> 3-Dehydroquinate. Quinate + NAD+ <=> 3-Dehydroquinate + NADH + H+ (R01872, EC 1.1.1.24). Catalysed by quinate/shikimate dehydrogenase (NAD+): CNQ36_30540.
- O-Acetyl-L-homoserine <=> L-Homocysteine. O-Acetyl-L-homoserine + Thiosulfate + Thioredoxin + H+ <=> L-Homocysteine + Sulfite + Thioredoxin disulfide + Acetate (R02026). Catalysed by cystathionine gamma-synthase: CNQ36_22310.
- Imidazole-4-acetaldehyde <=> Imidazole-4-acetate. Imidazole-4-acetaldehyde + NAD+ + H2O <=> Imidazole-4-acetate + NADH + H+ (R04065, EC 1.2.1.3). Catalysed by aldehyde dehydrogenase (NAD+): CNQ36_07215, CNQ36_19360, CNQ36_22155.
- Mannitol <=> D-Mannitol 1-phosphate. D-Mannitol 1-phosphate + H2O <=> Mannitol + Orthophosphate (R02167, EC 3.1.3.22). Catalysed by mannitol-1-/sugar-/sorbitol-6-phosphatase: CNQ36_06475, CNQ36_10685.
- Nicotinamide-beta-riboside <=> Nicotinamide. Nicotinamide-beta-riboside + Orthophosphate <=> Nicotinamide + alpha-D-Ribose 1-phosphate (R02294, EC 2.4.2.1). Catalysed by purine-nucleoside phosphorylase: CNQ36_22175.
- Nicotinamide-beta-riboside <=> Nicotinamide D-ribonucleotide. Nicotinamide D-ribonucleotide + H2O <=> Nicotinamide-beta-riboside + Orthophosphate (R02323, EC 3.1.3.5). Catalysed by 5'-nucleotidase: CNQ36_16155; 5'-nucleotidase: CNQ36_12920.
- Nicotinamide D-ribonucleotide <=> NAD+. NAD+ + H2O <=> AMP + Nicotinamide D-ribonucleotide (R00103, EC 3.6.1.22). Catalysed by NAD+ diphosphatase: CNQ36_23495.
- Nicotinamide D-ribonucleotide <=> NAD+. ATP + Nicotinamide D-ribonucleotide <=> Diphosphate + NAD+ (R00137, EC 2.7.7.18). Catalysed by nicotinate-nucleotide adenylyltransferase: CNQ36_11715.
- Nicotinamide D-ribonucleotide <=> Nicotinate D-ribonucleotide. Nicotinamide D-ribonucleotide + H2O <=> Nicotinate D-ribonucleotide + Ammonia (R02322, EC 3.5.1.42). Catalysed by nicotinamide-nucleotide amidase: CNQ36_28735.
- L-Rhamnose <=> L-Rhamnulose (R02437, EC 5.3.1.14). Catalysed by L-rhamnose isomerase / sugar isomerase: rhaI (CNQ36_02910).
- L-Rhamnulose <=> L-Rhamnulose 1-phosphate. ATP + L-Rhamnulose <=> ADP + L-Rhamnulose 1-phosphate (R03014, EC 2.7.1.5). Catalysed by rhamnulokinase: CNQ36_02920.
- Deoxyuridine <=> dUMP. ATP + Deoxyuridine <=> ADP + dUMP (R02099, EC 2.7.1.21). Catalysed by thymidine kinase: CNQ36_29155.
- Deoxyuridine <=> dUMP. dUMP + H2O <=> Deoxyuridine + Orthophosphate (R02102, EC 3.1.3.5). Catalysed by 5'-nucleotidase: CNQ36_16155; 5'-nucleotidase: CNQ36_12920.
- Deoxyuridine <=> Uracil. Deoxyuridine + Orthophosphate <=> Uracil + 2-Deoxy-D-ribose 1-phosphate (R02484, EC 2.4.2.1). Catalysed by purine-nucleoside phosphorylase: CNQ36_22175.
- beta-D-Fructose 6-phosphate <=> alpha-D-Glucose 6-phosphate. alpha-D-Glucose 6-phosphate <=> beta-D-Fructose 6-phosphate (R02740, EC 5.3.1.9). Catalysed by glucose-6-phosphate isomerase: CNQ36_08480, CNQ36_30560.
- 2-Deoxy-D-ribose 5-phosphate <=> D-Glyceraldehyde 3-phosphate. 2-Deoxy-D-ribose 5-phosphate <=> D-Glyceraldehyde 3-phosphate + Acetaldehyde (R01066, EC 4.1.2.4). Catalysed by deoxyribose-phosphate aldolase: deoC (CNQ36_00720), deoC (CNQ36_22160).
- 2-Deoxy-D-ribose 5-phosphate <=> Deoxyribose. 2-Deoxy-D-ribose 5-phosphate + ADP <=> Deoxyribose + ATP (R02750, EC 2.7.1.15). Catalysed by ribokinase: CNQ36_00695, rbsK.
- 3-Oxoacyl-[acyl-carrier protein] <=> (3R)-3-Hydroxyacyl-[acyl-carrier protein]. (3R)-3-Hydroxyacyl-[acyl-carrier protein] + NADP+ <=> 3-Oxoacyl-[acyl-carrier protein] + NADPH + H+ (R02767, EC 1.1.1.100). Catalysed by 3-oxoacyl-[acyl-carrier protein] reductase: CNQ36_05295, fabG, CNQ36_07875, CNQ36_20220, CNQ36_21030, CNQ36_26715, CNQ36_33545.
- (3R)-3-Hydroxyacyl-[acyl-carrier protein] <=> trans-2,3-Dehydroacyl-[acyl-carrier protein]. (3R)-3-Hydroxyacyl-[acyl-carrier protein] <=> trans-2,3-Dehydroacyl-[acyl-carrier protein] + H2O (R10208, EC 4.2.1.59). Catalysed by 3-hydroxyacyl-[acyl-carrier-protein] dehydratase: CNQ36_10195, CNQ36_10200.
- UDP-N-acetylmuramoyl-L-alanine <=> UDP-N-acetylmuramoyl-L-alanyl-D-glutamate. ATP + UDP-N-acetylmuramoyl-L-alanine + D-Glutamate <=> ADP + Orthophosphate + UDP-N-acetylmuramoyl-L-alanyl-D-glutamate (R02783, EC 6.3.2.9). Catalysed by UDP-N-acetylmuramoylalanine--D-glutamate ligase: CNQ36_09275.
- UDP-N-acetylmuramoyl-L-alanyl-gamma-D-glutamyl-L-lysine <=> UDPMurNAc(oyl-L-Ala-D-gamma-Glu-L-Lys-D-Ala-D-Ala). ATP + UDP-N-acetylmuramoyl-L-alanyl-gamma-D-glutamyl-L-lysine + D-Alanyl-D-alanine <=> ADP + Orthophosphate + UDPMurNAc(oyl-L-Ala-D-gamma-Glu-L-Lys-D-Ala-D-Ala) (R04573, EC 6.3.2.10). Catalysed by UDP-N-acetylmuramoyl-tripeptide--D-alanyl-D-alanine ligase: CNQ36_09285.
- UDPMurNAc(oyl-L-Ala-D-gamma-Glu-L-Lys-D-Ala-D-Ala) <=> MurAc(oyl-L-Ala-D-gamma-Glu-L-Lys-D-Ala-D-Ala)-diphospho-undecaprenol. UDPMurNAc(oyl-L-Ala-D-gamma-Glu-L-Lys-D-Ala-D-Ala) + di-trans,poly-cis-Undecaprenyl phosphate <=> UMP + MurAc(oyl-L-Ala-D-gamma-Glu-L-Lys-D-Ala-D-Ala)-diphospho-undecaprenol (R05629, EC 2.7.8.13). Catalysed by phospho-N-acetylmuramoyl-pentapeptide-transferase: CNQ36_09280.
- MurAc(oyl-L-Ala-D-gamma-Glu-L-Lys-D-Ala-D-Ala)-diphospho-undecaprenol <=> Undecaprenyl-diphospho-N-acetylmuramoyl-(N-acetylglucosamine)-L-alanyl-gamma-D-glutamyl-L-lysyl-D-alanyl-D-alanine. MurAc(oyl-L-Ala-D-gamma-Glu-L-Lys-D-Ala-D-Ala)-diphospho-undecaprenol + UDP-N-acetyl-alpha-D-glucosamine <=> Undecaprenyl-diphospho-N-acetylmuramoyl-(N-acetylglucosamine)-L-alanyl-gamma-D-glutamyl-L-lysyl-D-alanyl-D-alanine + UDP (R05662, EC 2.4.1.227). Catalysed by UDP-N-acetylglucosamine--N-acetylmuramyl-(pentapeptide) pyrophosphoryl-undecaprenol N-acetylglucosamine transferase: murG.
- Undecaprenyl-diphospho-N-acetylmuramoyl-(N-acetylglucosamine)-L-alanyl-gamma-D-glutamyl-L-lysyl-D-alanyl-D-alanine <=> Undecaprenyl-diphospho-N-acetylmuramoyl-(N-acetylglucosamine)-L-alanyl-D-isoglutaminyl-L-lysyl-D-alanyl-D-alanine. ATP + Undecaprenyl-diphospho-N-acetylmuramoyl-(N-acetylglucosamine)-L-alanyl-gamma-D-glutamyl-L-lysyl-D-alanyl-D-alanine + Ammonia <=> ADP + Orthophosphate + Undecaprenyl-diphospho-N-acetylmuramoyl-(N-acetylglucosamine)-L-alanyl-D-isoglutaminyl-L-lysyl-D-alanyl-D-alanine (R05030, EC 6.3.5.13). Catalysed by lipid II isoglutaminyl synthase (glutamine-hydrolysing): CNQ36_04710; lipid II isoglutaminyl synthase (glutamine-hydrolysing): CNQ36_04705.
- XTP <=> Xanthosine 5'-phosphate. XTP + H2O <=> Xanthosine 5'-phosphate + Diphosphate (R02720, EC 3.6.1.66). Catalysed by XTP/dITP diphosphohydrolase: rdgB.
- Pantetheine <=> Pantetheine 4'-phosphate. ATP + Pantetheine <=> ADP + Pantetheine 4'-phosphate (R02971, EC 2.7.1.33). Catalysed by type I pantothenate kinase: CNQ36_21285; type III pantothenate kinase: CNQ36_19530.
- UDP-N-acetylmuramoyl-L-alanine <=> UDP-N-acetylmuramate. ATP + UDP-N-acetylmuramate + L-Alanine <=> ADP + Orthophosphate + UDP-N-acetylmuramoyl-L-alanine (R03193, EC 6.3.2.8). Catalysed by UDP-N-acetylmuramate--alanine ligase: CNQ36_25805.
- O-Acetyl-L-homoserine <=> L-Cystathionine. O-Acetyl-L-homoserine + L-Cysteine <=> L-Cystathionine + Acetate (R03217, EC 2.5.1.48). Catalysed by cystathionine gamma-synthase: CNQ36_22310.
- 4-Trimethylammoniobutanal <=> 4-Trimethylammoniobutanoate. 4-Trimethylammoniobutanal + NAD+ + H2O <=> 4-Trimethylammoniobutanoate + NADH + H+ (R03283, EC 1.2.1.3). Catalysed by aldehyde dehydrogenase (NAD+): CNQ36_07215, CNQ36_19360, CNQ36_22155.
- 2-Carboxy-2,5-dihydro-5-oxofuran-2-acetate <=> 3-Carboxy-cis,cis-muconate (R03307, EC 5.5.1.2). Catalysed by 3-carboxy-cis,cis-muconate cycloisomerase: pcaB (CNQ36_30730).
- 3-Carboxy-cis,cis-muconate <=> 3,4-Dihydroxybenzoate. 3,4-Dihydroxybenzoate + Oxygen <=> 3-Carboxy-cis,cis-muconate (R01631, EC 1.13.11.3). Catalysed by protocatechuate 3,4-dioxygenase, alpha subunit: pcaG (CNQ36_30735); protocatechuate 3,4-dioxygenase, beta subunit: pcaH (CNQ36_30740).
- 2-Carboxy-2,5-dihydro-5-oxofuran-2-acetate <=> 2-Oxo-2,3-dihydrofuran-5-acetate. 2-Carboxy-2,5-dihydro-5-oxofuran-2-acetate <=> 2-Oxo-2,3-dihydrofuran-5-acetate + CO2 (R03470, EC 4.1.1.44). Catalysed by 3-oxoadipate enol-lactonase / 4-carboxymuconolactone decarboxylase: pcaC, CNQ36_30725.
- 2',3'-Cyclic AMP <=> 3'-AMP. 2',3'-Cyclic AMP + H2O <=> 3'-AMP (R03537, EC 3.1.4.16). Catalysed by 2',3'-cyclic-nucleotide 2'-phosphodiesterase / 3'-nucleotidase: CNQ36_08910.
- 3'-AMP <=> Adenosine. 3'-AMP + H2O <=> Adenosine + Orthophosphate (R01562, EC 3.1.3.6). Catalysed by 2',3'-cyclic-nucleotide 2'-phosphodiesterase / 3'-nucleotidase: CNQ36_08910.
- 2',3'-Cyclic UMP <=> 3'-UMP. 2',3'-Cyclic UMP + H2O <=> 3'-UMP (R03538, EC 3.1.4.16). Catalysed by 2',3'-cyclic-nucleotide 2'-phosphodiesterase / 3'-nucleotidase: CNQ36_08910.
- 3'-UMP <=> Uridine. 3'-UMP + H2O <=> Uridine + Orthophosphate (R01877, EC 3.1.3.6). Catalysed by 2',3'-cyclic-nucleotide 2'-phosphodiesterase / 3'-nucleotidase: CNQ36_08910.
- Carbamate <=> Carbamoyl phosphate. ATP + Carbamate <=> ADP + Carbamoyl phosphate (R01395, EC 6.3.5.5). Catalysed by carbamoyl-phosphate synthase large subunit: carB; carbamoyl-phosphate synthase small subunit: CNQ36_05935.
- D-Allose 6-phosphate <=> D-Allulose 6-phosphate (R09030, EC 5.3.1.6). Catalysed by ribose 5-phosphate isomerase B: CNQ36_04775, CNQ36_11975, CNQ36_25900.
- L-Selenocysteine <=> L-Alanine + Hydrogen selenide. L-Selenocysteine + Reduced acceptor <=> Hydrogen selenide + L-Alanine + Acceptor (R03599, EC 4.4.1.16). Catalysed by cysteine desulfurase / selenocysteine lyase: CNQ36_08335.
- 5,6-Dihydroxyindole <=> Indole-5,6-quinone. 2 5,6-Dihydroxyindole + Oxygen <=> 2 Indole-5,6-quinone + 2 H2O (R04884, EC 1.14.18.1). Catalysed by tyrosinase: CNQ36_12290.
- 2-Dehydro-3-deoxy-L-fuconate <=> L-Fuconate. L-Fuconate <=> 2-Dehydro-3-deoxy-L-fuconate + H2O (R03688, EC 4.2.1.68). Catalysed by L-fuconate dehydratase: CNQ36_03425.
- Phylloquinone <=> Phylloquinol. Phylloquinone + NADH + H+ <=> Phylloquinol + NAD+ (R03816, EC 1.6.5.2). Catalysed by NAD(P)H dehydrogenase (quinone): CNQ36_01545, CNQ36_20650.
- 2',3'-Cyclic CMP <=> 3'-CMP. 2',3'-Cyclic CMP + H2O <=> 3'-CMP (R03929, EC 3.1.4.16). Catalysed by 2',3'-cyclic-nucleotide 2'-phosphodiesterase / 3'-nucleotidase: CNQ36_08910.
- 3'-CMP <=> Cytidine. 3'-CMP + H2O <=> Cytidine + Orthophosphate (R02370, EC 3.1.3.6). Catalysed by 2',3'-cyclic-nucleotide 2'-phosphodiesterase / 3'-nucleotidase: CNQ36_08910.
- 2-Hydroxyglutarate <=> 2-Hydroxyglutaryl-CoA. Acetyl-CoA + 2-Hydroxyglutarate <=> Acetate + 2-Hydroxyglutaryl-CoA (R04000, EC 2.8.3.12). Catalysed by glutaconate CoA-transferase, subunit A: CNQ36_29525; glutaconate CoA-transferase, subunit B: CNQ36_29520.
- 3-Hydroxyisovaleryl-CoA <=> 3-Methylcrotonyl-CoA. 3-Hydroxyisovaleryl-CoA <=> 3-Methylcrotonyl-CoA + H2O (R04137, EC 4.2.1.17). Catalysed by enoyl-CoA hydratase: CNQ36_24895; 3-hydroxyacyl-CoA dehydrogenase / enoyl-CoA hydratase / 3-hydroxybutyryl-CoA epimerase: CNQ36_01145, CNQ36_30880.
- Globoside <=> alpha-D-Galactosyl-(1->4)-beta-D-galactosyl-(1->4)-beta-D-glucosyl-(1<->1)-ceramide. alpha-D-Galactosyl-(1->4)-beta-D-galactosyl-(1->4)-beta-D-glucosyl-(1<->1)-ceramide + N-Acetyl-D-galactosamine <=> Globoside + H2O (R04184, EC 3.2.1.52). Catalysed by hexosaminidase: CNQ36_13355, CNQ36_21895.
- alpha-D-Galactosyl-(1->4)-beta-D-galactosyl-(1->4)-beta-D-glucosyl-(1<->1)-ceramide <=> Lactosylceramide. alpha-D-Galactosyl-(1->4)-beta-D-galactosyl-(1->4)-beta-D-glucosyl-(1<->1)-ceramide + H2O <=> D-Galactose + Lactosylceramide (R03618, EC 3.2.1.22). Catalysed by alpha-galactosidase: CNQ36_31055.
- (2S,3S)-3-Hydroxy-2-methylbutanoyl-CoA <=> 2-Methylacetoacetyl-CoA. (2S,3S)-3-Hydroxy-2-methylbutanoyl-CoA + NAD+ <=> 2-Methylacetoacetyl-CoA + NADH + H+ (R04203, EC 1.1.1.35). Catalysed by 3-hydroxyacyl-CoA dehydrogenase / enoyl-CoA hydratase / 3-hydroxybutyryl-CoA epimerase: CNQ36_01145, CNQ36_30880.
- (2S,3S)-3-Hydroxy-2-methylbutanoyl-CoA <=> 2-Methylbut-2-enoyl-CoA. (2S,3S)-3-Hydroxy-2-methylbutanoyl-CoA <=> 2-Methylbut-2-enoyl-CoA + H2O (R04204, EC 4.2.1.17). Catalysed by enoyl-CoA hydratase: CNQ36_24895; 3-hydroxyacyl-CoA dehydrogenase / enoyl-CoA hydratase / 3-hydroxybutyryl-CoA epimerase: CNQ36_01145, CNQ36_30880.
- 2-Methylbut-2-enoyl-CoA <=> (S)-2-Methylbutanoyl-CoA. (S)-2-Methylbutanoyl-CoA + Acceptor <=> 2-Methylbut-2-enoyl-CoA + Reduced acceptor (R03172, EC 1.3.8.1, 1.3.8.5, 1.3.8.7). Catalysed by butyryl-CoA dehydrogenase: CNQ36_07195; acyl-CoA dehydrogenase: CNQ36_07145, CNQ36_25200; short-chain 2-methylacyl-CoA dehydrogenase: CNQ36_12620.
- 2-Pyrone-4,6-dicarboxylate <=> (1E)-4-Oxobut-1-ene-1,2,4-tricarboxylate. 2-Pyrone-4,6-dicarboxylate + H2O <=> (1E)-4-Oxobut-1-ene-1,2,4-tricarboxylate (R04277, EC 3.1.1.57). Catalysed by 2-pyrone-4,6-dicarboxylate lactonase: CNQ36_19910.
- (1E)-4-Oxobut-1-ene-1,2,4-tricarboxylate <=> (1E,3E)-4-Hydroxybuta-1,3-diene-1,2,4-tricarboxylate (R07839, EC 5.3.2.8). Catalysed by 4-oxalomesaconate tautomerase: CNQ36_03730.
- 4-Hydroxyphenylethanol <=> 4-Hydroxyphenylacetaldehyde. 4-Hydroxyphenylethanol + NAD+ <=> 4-Hydroxyphenylacetaldehyde + NADH + H+ (R04304, EC 1.1.1.90). Catalysed by aryl-alcohol dehydrogenase: CNQ36_01130, CNQ36_01180.
- O-1-Alk-1-enyl-2-acyl-sn-glycero-3-phosphoethanolamine <=> 1-Alkenyl-2-acylglycerol. O-1-Alk-1-enyl-2-acyl-sn-glycero-3-phosphoethanolamine + H2O <=> 1-Alkenyl-2-acylglycerol + Ethanolamine phosphate (R07381, EC 3.1.4.3). Catalysed by phospholipase C: CNQ36_30695.
- 4-Carboxy-4-hydroxy-2-oxoadipate <=> (1E)-4-Oxobut-1-ene-1,2,4-tricarboxylate. 4-Carboxy-4-hydroxy-2-oxoadipate <=> (1E)-4-Oxobut-1-ene-1,2,4-tricarboxylate + H2O (R04478, EC 4.2.1.83). Catalysed by 4-oxalmesaconate hydratase: CNQ36_19915; 4-oxalomesaconate hydratase: CNQ36_03740.
- N-Acetyl-D-galactosaminyl-(N-acetylneuraminyl)-D-galactosyl-D-glucosylceramide <=> GM3. N-Acetyl-D-galactosaminyl-(N-acetylneuraminyl)-D-galactosyl-D-glucosylceramide + H2O <=> GM3 + N-Acetyl-D-galactosamine (R04586, EC 3.2.1.52). Catalysed by hexosaminidase: CNQ36_13355, CNQ36_21895.
- GM3 <=> Lactosylceramide. Lactosylceramide + N-Acetylneuraminate <=> GM3 + H2O (R03491, EC 3.2.1.18). Catalysed by sialidase-1: CNQ36_27065.
- 3-(3-Hydroxyphenyl)propanoic acid <=> 3-(2,3-Dihydroxyphenyl)propanoate. 3-(3-Hydroxyphenyl)propanoic acid + Oxygen + NADH + H+ <=> 3-(2,3-Dihydroxyphenyl)propanoate + H2O + NAD+ (R06786, EC 1.14.13.127). Catalysed by 3-(3-hydroxy-phenyl)propionate hydroxylase: CNQ36_28840.
- Phenylpropanoate <=> cis-3-(Carboxy-ethyl)-3,5-cyclo-hexadiene-1,2-diol. Phenylpropanoate + Oxygen + NADH + H+ <=> cis-3-(Carboxy-ethyl)-3,5-cyclo-hexadiene-1,2-diol + NAD+ (R06782, EC 1.14.12.19). Catalysed by 3-phenylpropionate/trans-cinnamate dioxygenase ferredoxin reductase component: CNQ36_01940, CNQ36_09385, CNQ36_11235; 3-phenylpropionate/trans-cinnamate dioxygenase ferredoxin component: CNQ36_08345.
- 5-Hydroxyindoleacetaldehyde <=> 5-Hydroxyindoleacetate. 5-Hydroxyindoleacetaldehyde + NAD+ + H2O <=> 5-Hydroxyindoleacetate + H+ + NADH (R04903, EC 1.2.1.3). Catalysed by aldehyde dehydrogenase (NAD+): CNQ36_07215, CNQ36_19360, CNQ36_22155.
- Se-Methyl-L-selenocysteine <=> Methaneselenol. Se-Methyl-L-selenocysteine + H2O <=> Pyruvate + Ammonia + Methaneselenol (R09366, EC 4.4.1.1). Catalysed by cystathionine gamma-lyase: CNQ36_17270.
- L-Selenocysteine <=> L-Selenocystathionine. O-Phosphorylhomoserine + L-Selenocysteine <=> L-Selenocystathionine + Orthophosphate (R04944, EC 2.5.1.48). Catalysed by cystathionine gamma-synthase: CNQ36_22310.
- L-Selenocystathionine <=> Selenohomocysteine. L-Selenocystathionine + H2O <=> Selenohomocysteine + Ammonia + Pyruvate (R04941, EC 4.4.1.13). Catalysed by cysteine-S-conjugate beta-lyase: CNQ36_02540.
- Selenohomocysteine <=> L-Selenomethionine. Selenohomocysteine + 5-Methyltetrahydropteroyltri-L-glutamate <=> L-Selenomethionine + Tetrahydropteroyltri-L-glutamate (R09365, EC 2.1.1.13). Catalysed by 5-methyltetrahydrofolate--homocysteine methyltransferase: metH.
- L-Selenomethionine <=> Methaneselenol. L-Selenomethionine + H2O <=> Methaneselenol + Ammonia + 2-Oxobutanoate (R04770, EC 4.4.1.1, 4.4.1.11). Catalysed by cystathionine gamma-lyase: CNQ36_17270; methionine-gamma-lyase: CNQ36_05100.
- L-Selenomethionine <=> Selenomethionyl-tRNA(Met). ATP + L-Selenomethionine + tRNA(Met) <=> AMP + Diphosphate + Selenomethionyl-tRNA(Met) (R04773, EC 6.1.1.10). Catalysed by methionyl-tRNA synthetase: CNQ36_17960.
- L-Selenocysteine <=> L-Selenocystathionine. O-Succinyl-L-homoserine + L-Selenocysteine <=> L-Selenocystathionine + Succinate (R04946, EC 2.5.1.48). Catalysed by cystathionine gamma-synthase: CNQ36_22310.
- GA2 <=> Lactosylceramide. GA2 + H2O <=> Lactosylceramide + N-Acetyl-D-galactosamine (R03492, EC 3.2.1.52). Catalysed by hexosaminidase: CNQ36_13355, CNQ36_21895.
- 2',3'-Cyclic GMP <=> Guanosine 3'-phosphate. 2',3'-Cyclic GMP + H2O <=> Guanosine 3'-phosphate (R05135, EC 3.1.4.16). Catalysed by 2',3'-cyclic-nucleotide 2'-phosphodiesterase / 3'-nucleotidase: CNQ36_08910.
- Guanosine 3'-phosphate <=> Guanosine. Guanosine 3'-phosphate + H2O <=> Guanosine + Orthophosphate (R02148, EC 3.1.3.6). Catalysed by 2',3'-cyclic-nucleotide 2'-phosphodiesterase / 3'-nucleotidase: CNQ36_08910.
- trans-3-Chloroacrylic acid <=> trans-3-Chloroallyl aldehyde. trans-3-Chloroallyl aldehyde + H2O <=> trans-3-Chloroacrylic acid + 2 H+ (R05237, EC 1.2.1.3). Catalysed by aldehyde dehydrogenase (NAD+): CNQ36_07215, CNQ36_19360, CNQ36_22155.
- trans-3-Chloroallyl aldehyde <=> trans-3-Chloro-2-propene-1-ol. trans-3-Chloro-2-propene-1-ol + NAD+ <=> trans-3-Chloroallyl aldehyde + NADH + H+ (R05233, EC 1.1.1.1). Catalysed by S-(hydroxymethyl)glutathione dehydrogenase / alcohol dehydrogenase: CNQ36_07210; alcohol dehydrogenase, propanol-preferring: CNQ36_01275, CNQ36_14865.
- cis-3-Chloroacrylic acid <=> cis-3-Chloroallyl aldehyde. cis-3-Chloroallyl aldehyde + H2O <=> cis-3-Chloroacrylic acid + 2 H+ (R05238, EC 1.2.1.3). Catalysed by aldehyde dehydrogenase (NAD+): CNQ36_07215, CNQ36_19360, CNQ36_22155.
- cis-3-Chloroallyl aldehyde <=> cis-3-Chloro-2-propene-1-ol. cis-3-Chloro-2-propene-1-ol + NAD+ <=> cis-3-Chloroallyl aldehyde + NADH + H+ (R05234, EC 1.1.1.1). Catalysed by S-(hydroxymethyl)glutathione dehydrogenase / alcohol dehydrogenase: CNQ36_07210; alcohol dehydrogenase, propanol-preferring: CNQ36_01275, CNQ36_14865.
- Chloroacetic acid <=> Chloroacetaldehyde. Chloroacetaldehyde + NAD+ + H2O <=> Chloroacetic acid + NADH + H+ (R05286, EC 1.2.1.3). Catalysed by aldehyde dehydrogenase (NAD+): CNQ36_07215, CNQ36_19360, CNQ36_22155.
- Chloroacetic acid <=> Glycolate. Chloroacetic acid + H2O <=> Glycolate + Hydrochloric acid (R05287, EC 3.8.1.3). Catalysed by haloacetate dehalogenase: CNQ36_33465.
- Adipate semialdehyde <=> Adipate. Adipate semialdehyde + NADP+ + H2O <=> Adipate + NADPH + H+ (R05099, EC 1.2.1.4). Catalysed by NADP-dependent aldehyde dehydrogenase: CNQ36_08105.
- cis-2-Chloro-4-carboxymethylenebut-2-en-1,4-olide <=> 2-Chloromaleylacetate. cis-2-Chloro-4-carboxymethylenebut-2-en-1,4-olide + H2O <=> 2-Chloromaleylacetate (R05511, EC 3.1.1.45). Catalysed by carboxymethylenebutenolidase: CNQ36_32345.
- Cobalt-precorrin 3 <=> Cobalt-precorrin 4. Cobalt-precorrin 3 + S-Adenosyl-L-methionine <=> Cobalt-precorrin 4 + S-Adenosyl-L-homocysteine (R05809, EC 2.1.1.131). Catalysed by cobalt-precorrin 5A hydrolase / cobalt-factor III methyltransferase / precorrin-3B C17-methyltransferase: cobJ.
- L-Allothreonine <=> Glycine. L-Allothreonine <=> Glycine + Acetaldehyde (R06171, EC 4.1.2.48). Catalysed by threonine aldolase: CNQ36_04285.
- (R)-Lipoate <=> Lipoyl-AMP. ATP + (R)-Lipoate <=> Diphosphate + Lipoyl-AMP (R07770, EC 6.3.1.20). Catalysed by lipoate---protein ligase: CNQ36_27030.
- 4-Fluoromuconolactone <=> 2-Maleylacetate. 4-Fluoromuconolactone + H2O <=> 2-Maleylacetate + Hydrofluoric acid (R08121, EC 3.1.1.45). Catalysed by carboxymethylenebutenolidase: CNQ36_32345.
- 1D-chiro-Inositol <=> 1-Keto-D-chiro-inositol. 1D-chiro-Inositol + NAD+ <=> 1-Keto-D-chiro-inositol + NADH + H+ (R09951, EC 1.1.1.369). Catalysed by myo-inositol 2-dehydrogenase / D-chiro-inositol 1-dehydrogenase: CNQ36_03770, CNQ36_03775, CNQ36_26745.
- Linamarin <=> Acetone cyanohydrin. Linamarin + H2O <=> Acetone cyanohydrin + beta-D-Glucose (R10040, EC 3.2.1.21). Catalysed by beta-glucosidase: CNQ36_28425; beta-glucosidase: CNQ36_00430, CNQ36_02080, CNQ36_03575, CNQ36_11490, CNQ36_12730, CNQ36_30235.
- Propan-2-ol <=> Acetone. Propan-2-ol + NAD+ <=> Acetone + NADH + H+ (R10703, EC 1.1.1.-). Catalysed by alcohol dehydrogenase: CNQ36_31525, CNQ36_32490.
- (S)-2-Aminobutanoate <=> 2-Oxobutanoate. (S)-2-Aminobutanoate + 2-Oxoglutarate <=> 2-Oxobutanoate + L-Glutamate (R10991, EC 2.6.1.42). Catalysed by branched-chain amino acid aminotransferase: CNQ36_06260, CNQ36_27835.
- (S)-2-Aminobutanoate <=> gamma-L-Glutamyl-L-2-aminobutyrate. ATP + L-Glutamate + (S)-2-Aminobutanoate <=> ADP + Orthophosphate + gamma-L-Glutamyl-L-2-aminobutyrate (R10993, EC 6.3.2.2). Catalysed by glutamate---cysteine ligase: egtA.
- (R)-Lipoate <=> Enzyme N6-(lipoyl)lysine. ATP + (R)-Lipoate + [Lipoyl-carrier protein]-L-lysine <=> Protein N6-(lipoyl)lysine + AMP + Diphosphate (R11143, EC 6.3.1.20). Catalysed by lipoate---protein ligase: CNQ36_27030.
- (R)-Lipoate <=> Lipoylprotein. ATP + (R)-Lipoate + Glycine cleavage system H <=> Lipoylprotein + AMP + Diphosphate (R12433, EC 6.3.1.20). Catalysed by lipoate---protein ligase: CNQ36_27030.
- Dihydrolipoate <=> Dihydrolipoyl-AMP. ATP + Dihydrolipoate <=> Dihydrolipoyl-AMP + Diphosphate (R12434). Catalysed by lipoate---protein ligase: CNQ36_27030.
- Bilirubin <=> Biliverdin. Bilirubin + Oxidised coenzyme F420-(gamma-Glu)n <=> Biliverdin + Reduced coenzyme F420-(gamma-Glu)n (R12481, EC 1.3.98.-). Catalysed by F420H(2)-dependent biliverdin reductase: CNQ36_18560.
- Daidzin <=> Daidzein. Daidzin + H2O <=> Daidzein + beta-D-Glucose (R13051, EC 3.2.1.21). Catalysed by beta-glucosidase: CNQ36_28425; beta-glucosidase: CNQ36_00430, CNQ36_02080, CNQ36_03575, CNQ36_11490, CNQ36_12730, CNQ36_30235.
- Acyl-[acyl-carrier protein] + Malonyl-[acyl-carrier protein] <=> 3-Oxoacyl-[acyl-carrier protein] + CO2 + Acyl-carrier protein (R02768, EC 2.3.1.179). Catalysed by 3-oxoacyl-[acyl-carrier-protein] synthase II: CNQ36_10215, CNQ36_10225, CNQ36_10340, CNQ36_10345, fabF, CNQ36_24055.

Other genes on the map:
- CNQ36_14300: acyl-CoA desaturase [K00507; EC 1.14.19.1]
- atpB (CNQ36_24445): ATP synthase F0 subunit A [K02108]
- CNQ36_24455: F0F1 ATP synthase subunit B [K02109]
- atpE (CNQ36_24450): ATP synthase F0 subunit C [K02110]
- CNQ36_24465: F0F1 ATP synthase subunit alpha [K02111; EC 7.1.2.2, 7.2.2.1]
- atpD (CNQ36_24475): F0F1 ATP synthase subunit beta [K02112; EC 7.1.2.2, 7.2.2.1]
- CNQ36_24460: F0F1 ATP synthase subunit delta [K02113]
- atpC (CNQ36_24480): ATP synthase F1 subunit epsilon [K02114]
- CNQ36_24470: F0F1 ATP synthase subunit gamma [K02115]
- CNQ36_33005: ATPase [K02117; EC 7.1.2.2, 7.2.2.1]
- CNQ36_33000: V-type ATP synthase subunit B [K02118]
- CNQ36_32995: V-type ATPase, D subunit [K02120]
- CNQ36_33025: ATPase [K02123]
- CNQ36_33020: ATPase [K02124]
- ctaD (CNQ36_09600): cytochrome c oxidase subunit I [K02274; EC 7.1.1.9]
- ctaD (CNQ36_20615): cytochrome c oxidase subunit I [K02274; EC 7.1.1.9]
- ctaD (CNQ36_23825): cytochrome c oxidase subunit I [K02274; EC 7.1.1.9]
- ctaD (CNQ36_31635): cytochrome c oxidase subunit I [K02274; EC 7.1.1.9]
- coxB (CNQ36_09605): cytochrome c oxidase subunit II [K02275; EC 7.1.1.9]
- CNQ36_09580: heme-copper oxidase subunit III [K02276; EC 7.1.1.9]
- nagB (CNQ36_23745): glucosamine-6-phosphate deaminase [K02564; EC 3.5.99.6]
- CNQ36_09295: cell division protein [K03587; EC 3.4.16.4]
- CNQ36_14125: NADH dehydrogenase FAD-containing subunit [K03885; EC 1.6.5.9]
- CNQ36_16365: NAD(P)/FAD-dependent oxidoreductase [K03885; EC 1.6.5.9]
- CNQ36_18110: oxidoreductase [K03885; EC 1.6.5.9]
- CNQ36_27280: FAD-dependent oxidoreductase [K03885; EC 1.6.5.9]
- CNQ36_32160: NADH-quinone oxidoreductase subunit E [K03885; EC 1.6.5.9]
- CNQ36_33995: oxidoreductase [K03885; EC 1.6.5.9]
- CNQ36_09575: cystathionine beta-lyase [K03889; EC 7.1.1.8]
- CNQ36_09570: ubiquinol-cytochrome C reductase [K03890; EC 7.1.1.8]
- CNQ36_09565: ubiquinol-cytochrome c reductase cytochrome b subunit [K03891; EC 7.1.1.8]
- CNQ36_08120: penicillin-binding protein [K05364]
- CNQ36_17620: penicillin-binding protein [K05364]
- CNQ36_24020: penicillin-binding protein [K05364]
- CNQ36_22875: penicillin-binding protein [K05366; EC 2.4.99.28, 3.4.16.4]
- mrdA (CNQ36_11865): penicillin-binding protein 2 [K05515; EC 3.4.16.4]
- CNQ36_14975: D-alanyl-D-alanine carboxypeptidase [K07258; EC 3.4.16.4]
- CNQ36_17880: D-alanyl-D-alanine carboxypeptidase [K07258; EC 3.4.16.4]
- CNQ36_21840: D-alanyl-D-alanine carboxypeptidase [K07258; EC 3.4.16.4]
- CNQ36_31320: D-alanyl-D-alanine carboxypeptidase [K07258; EC 3.4.16.4]
- dacB (CNQ36_19405): D-alanyl-D-alanine carboxypeptidase/D-alanyl-D-alanine-endopeptidase [K07259; EC 3.4.16.4, 3.4.21.-]
- CNQ36_21590: hypothetical protein [K16937; EC 1.8.5.2]
- CNQ36_33490: hypothetical protein [K16937; EC 1.8.5.2]
- CNQ36_09595: cytochrome C oxidase subunit IV [K27109; EC 7.1.1.9]

Modules complete in this genome:
- Valine/isoleucine biosynthesis, pyruvate => valine / 2-oxobutanoate => isoleucine (M00019)
- Serine biosynthesis, glycerate-3P => serine (M00020)
- GABA (gamma-Aminobutyrate) shunt (M00027)
- Tetrahydrofolate biosynthesis, GTP => THF (M00126)
- C10-C20 isoprenoid biosynthesis, bacteria (M00364)
- C10-C20 isoprenoid biosynthesis, archaea (M00365)
- Histidine biosynthesis, PRPP => histidine (M00026)
- Ornithine biosynthesis, glutamate => ornithine (M00028)
- Methionine degradation (M00035)
- De novo purine biosynthesis, PRPP + glutamine => IMP (M00048)
- Adenine ribonucleotide biosynthesis, IMP => ADP,ATP (M00049)
- Guanine ribonucleotide biosynthesis, IMP => GDP,GTP (M00050)
- Polyamine biosynthesis, arginine => ornithine => putrescine (M00134)
- Ectoine biosynthesis, aspartate => ectoine (M00033)
- Deoxyribonucleotide biosynthesis, ADP/GDP/CDP/UDP => dATP/dGTP/dCTP/dUTP (M00053)
- beta-Oxidation, acyl-CoA synthesis (M00086)
- Cysteine biosynthesis, homocysteine + serine => cysteine (M00338)
- NADH:quinone oxidoreductase, prokaryotes (M00144)
- Succinate dehydrogenase, prokaryotes (M00149)
- Citrate cycle, first carbon oxidation, oxaloacetate => 2-oxoglutarate (M00010)
- Citrate cycle, second carbon oxidation, 2-oxoglutarate => oxaloacetate (M00011)
- Glycolysis, core module involving three-carbon compounds (M00002)
- Gluconeogenesis, oxaloacetate => fructose-6P (M00003)
- Pentose phosphate pathway (Pentose phosphate cycle) (M00004)
- PRPP biosynthesis, ribose-5P => PRPP (M00005)
- Pentose phosphate pathway, oxidative phase, glucose-6P => ribulose-5P (M00006)
- Glycolysis (Embden-Meyerhof pathway), glucose => pyruvate (M00001)
- NAD biosynthesis, aspartate => quinolinate => NAD (M00115)
- Pantothenate biosynthesis, valine/L-aspartate => pantothenate (M00119)
- Pentose phosphate pathway, non-oxidative phase, fructose-6P => ribose-5P (M00007)
- Citrate cycle (TCA cycle, Krebs cycle) (M00009)
- Proline biosynthesis, glutamate => proline (M00015)
- Lysine biosynthesis, succinyl-DAP pathway, aspartate => lysine (M00016)
- Threonine biosynthesis, aspartate => homoserine => threonine (M00018)
- Coenzyme A biosynthesis, pantothenate => CoA (M00120)
- Heme biosynthesis, plants and bacteria, glutamate => heme (M00121)
- Cobalamin biosynthesis, cobyrinate a,c-diamide => cobalamin (M00122)
- Biotin biosynthesis, pimeloyl-ACP/CoA => biotin (M00123)
- C5 isoprenoid biosynthesis, non-mevalonate pathway (M00096)
- Lycopene biosynthesis, geranylgeranyl-PP => lycopene (M00097)
- Assimilatory sulfate reduction, sulfate => H2S (M00176)
- Purine degradation, xanthine => urea (M00546)
- Cytochrome bc1 complex respiratory unit (M00151)
- Cytochrome c oxidase, prokaryotes (M00155)
- UDP-Glc biosynthesis, Glc => UDP-Glc (M00549)
- Glycine cleavage system (M00621)
- Galactose degradation, Leloir pathway, galactose => alpha-D-glucose-1P (M00632)
- UDP-Gal biosynthesis, Gal => UDP-Gal (M00554)
- Dissimilatory nitrate reduction, nitrate => ammonia (M00530)
- Isoleucine biosynthesis, threonine => 2-oxobutanoate => isoleucine (M00570)
- F-type ATPase, prokaryotes and chloroplasts (M00157)
- Phosphate acetyltransferase-acetate kinase pathway, acetyl-CoA => acetate (M00579)
- Leucine biosynthesis, 2-oxoisovalerate => 2-oxoisocaproate (M00432)
- CAM (Crassulacean acid metabolism), dark (M00168)
- Pyruvate oxidation, pyruvate => acetyl-CoA (M00307)
- beta-Oxidation (M00087)
- Phosphatidylethanolamine (PE) biosynthesis, PA => PS => PE (M00093)
- Arginine biosynthesis, ornithine => arginine (M00844)
- Siroheme biosynthesis, glutamyl-tRNA => siroheme (M00846)
- dTDP-L-Rha biosynthesis, Glc-1P => dTDP-L-Rha (M00793)
- Lipoic acid biosynthesis, plants and bacteria, octanoyl-ACP => dihydrolipoyl-E2/H (M00881)
- Pyrimidine deoxyribonucleotide biosynthesis, UDP => dTTP (M00938)
- Proline degradation, proline => glutamate (M00970)
- Proline metabolism (M00972)
- Heme biosynthesis, bacteria, glutamyl-tRNA => coproporphyrin III => heme (M00926)
- UDP-GlcNAc biosynthesis, prokaryotes, Fru-6P => UDP-GlcNAc (M00909)
- Adenine ribonucleotide degradation, AMP => Urate (M00958)
- Pyridoxal phosphate biosynthesis, R5P + glyceraldehyde-3P + glutamine => pyridoxal-P (M00916)
- Menaquinone biosynthesis, futalosine pathway (M00930)
- UDP-MurNAc biosynthesis, Fru-6P => UDP-MurNAc (M00995)
- Ornithine-ammonia cycle (M00978)
- GDP-Man biosynthesis, Fru-6P => GDP-Man (M01000)

Related pathways:
- Glycolysis / Gluconeogenesis; Citrate cycle (TCA cycle); Pentose phosphate pathway; Pentose and glucuronate interconversions; Fructose and mannose metabolism; Galactose metabolism; Ascorbate and aldarate metabolism; Fatty acid biosynthesis; Fatty acid degradation; Mycolic acid biosynthesis; Ubiquinone and other terpenoid-quinone biosynthesis; Oxidative phosphorylation; Arginine biosynthesis; Purine metabolism; Pyrimidine metabolism; Alanine, aspartate and glutamate metabolism; Glycine, serine and threonine metabolism; Monobactam biosynthesis; Cysteine and methionine metabolism; Valine, leucine and isoleucine degradation; Valine, leucine and isoleucine biosynthesis; Lysine biosynthesis; Lysine degradation; Penicillin and cephalosporin biosynthesis; Arginine and proline metabolism; Carbapenem biosynthesis; Histidine metabolism; Tyrosine metabolism; Phenylalanine metabolism; Chlorocyclohexane and chlorobenzene degradation; Benzoate degradation; Fluorobenzoate degradation; Tryptophan metabolism; Phenylalanine, tyrosine and tryptophan biosynthesis; Novobiocin biosynthesis; Phenazine biosynthesis; beta-Alanine metabolism; Taurine and hypotaurine metabolism; Phosphonate and phosphinate metabolism; Selenocompound metabolism; Cyanoamino acid metabolism; D-Amino acid metabolism; Glutathione metabolism; Starch and sucrose metabolism; Other glycan degradation; Other types of O-glycan biosynthesis; Mannose type O-glycan biosynthesis; Amino sugar and nucleotide sugar metabolism; Streptomycin biosynthesis; Polyketide sugar unit biosynthesis; Acarbose and validamycin biosynthesis; Biosynthesis of various nucleotide sugars; O-Antigen repeat unit biosynthesis; Exopolysaccharide biosynthesis; Peptidoglycan biosynthesis; Teichoic acid biosynthesis; Glycerolipid metabolism; Inositol phosphate metabolism; Glycerophospholipid metabolism; Ether lipid metabolism; Arabinogalactan biosynthesis - Mycobacterium; alpha-Linolenic acid metabolism; Sphingolipid metabolism; Pyruvate metabolism; Xylene degradation; Toluene degradation; Chloroalkane and chloroalkene degradation; Naphthalene degradation; Aminobenzoate degradation; Glyoxylate and dicarboxylate metabolism; Propanoate metabolism; Styrene degradation; Butanoate metabolism; C5-Branched dibasic acid metabolism; One carbon pool by folate; Methane metabolism; Carbon fixation by Calvin cycle; Other carbon fixation pathways; Thiamine metabolism; Riboflavin metabolism; Vitamin B6 metabolism; Nicotinate and nicotinamide metabolism; Pantothenate and CoA biosynthesis; Biotin metabolism; Lipoic acid metabolism; Folate biosynthesis; Porphyrin metabolism; Terpenoid backbone biosynthesis; Carotenoid biosynthesis; Pinene, camphor and geraniol degradation; Sesquiterpenoid and triterpenoid biosynthesis; Nitrogen metabolism; Sulfur metabolism; Caprolactam degradation; Degradation of flavonoids; Biosynthesis of various siderophores; Steroid degradation; Biosynthesis of various plant secondary metabolites; Biosynthesis of unsaturated fatty acids; Biosynthesis of siderophore group nonribosomal peptides; Biosynthesis of vancomycin group antibiotics; Biosynthesis of type II polyketide products; Biosynthesis of enediyne antibiotics
